# Metabolic pathways - Daphnia pulicaria (part 3 of 9)
KEGG pathway dpz01100
Organism: Daphnia pulicaria (Eukaryotes > Animals > other Arthropods > Crustaceans)
Genes are placed on KEGG's reference pathway by orthology. The organism may not use every step.

## Glycine cleavage system (module M00621, complete in this genome)
4) From the substrate of step 2: Glycine + Tetrahydrofolate <=> Ammonia + 5,10-Methylenetetrahydrofolate. Glycine + Tetrahydrofolate + NAD+ <=> 5,10-Methylenetetrahydrofolate + Ammonia + CO2 + NADH + H+ (R01221, EC 1.4.1.27). Catalysed by glycine cleavage system P protein (glycine dehydrogenase): 124314429, 124315157; dihydrolipoyl dehydrogenase: 124312684; glycine cleavage system T protein (aminomethyltransferase): 124341771; glycine cleavage system H protein: ppl (124352038).

## Galactose degradation, Leloir pathway, galactose => alpha-D-glucose-1P (module M00632, complete in this genome)
1) D-Galactose <=> alpha-D-Galactose (R10619, EC 5.1.3.3). Catalysed by aldose 1-epimerase: 124311991, 124344405.
2) alpha-D-Galactose <=> alpha-D-Galactose 1-phosphate. ATP + alpha-D-Galactose <=> ADP + alpha-D-Galactose 1-phosphate (R01092, EC 2.7.1.6). Catalysed by galactokinase: 124341915.
3) alpha-D-Galactose 1-phosphate + UDP-glucose <=> UDP-alpha-D-galactose + D-Glucose 1-phosphate. UDP-glucose + alpha-D-Galactose 1-phosphate <=> D-Glucose 1-phosphate + UDP-alpha-D-galactose (R00955, EC 2.7.7.12). Catalysed by UDPglucose--hexose-1-phosphate uridylyltransferase: Galt (124349838).
4) UDP-alpha-D-galactose <=> UDP-glucose. UDP-glucose <=> UDP-alpha-D-galactose (R00291, EC 5.1.3.2). Catalysed by UDP-glucose 4-epimerase: 124311252, 124315395.

## Triacylglycerol biosynthesis (module M00089, complete in this genome)
1) sn-Glycerol 3-phosphate <=> 1-Acyl-sn-glycerol 3-phosphate. sn-Glycerol 3-phosphate + Acyl-CoA <=> 1-Acyl-sn-glycerol 3-phosphate + CoA (R00851, EC 2.3.1.15). Catalysed by glycerol-3-phosphate O-acyltransferase 3/4: Gpat4 (124337029).
2) 1-Acyl-sn-glycerol 3-phosphate <=> Phosphatidate. Phosphatidate + CoA <=> 1-Acyl-sn-glycerol 3-phosphate + Acyl-CoA (R02241, EC 2.3.1.51). Catalysed by lysophosphatidate acyltransferase: 124326431; lysophospholipid acyltransferase 1/2: oys (124341035); lysophosphatidic acid acyltransferase / lysophosphatidylinositol acyltransferase: 124320185, 124320613, 124335624; lysophosphatidiate acyltransferase: 124328542.
3) Phosphatidate <=> 1,2-Diacyl-sn-glycerol. Phosphatidate + H2O <=> 1,2-Diacyl-sn-glycerol + Orthophosphate (R02239, EC 3.1.3.4). Catalysed by phospholipid phosphatase: 124314196, 124314203, 124340035, 124352558; phosphatidate phosphatase LPIN: Lpin (124340832).
4) 1,2-Diacyl-sn-glycerol <=> Triacylglycerol. Triacylglycerol + CoA <=> 1,2-Diacyl-sn-glycerol + Acyl-CoA (R02251, EC 2.3.1.20). Catalysed by diacylglycerol O-acyltransferase 1: mdy (124343231).

## UDP-GlcNAc biosynthesis, eukaryotes, Fru-6P => UDP-GlcNAc (module M00892, complete in this genome)
1) D-Fructose 6-phosphate <=> D-Glucosamine 6-phosphate. L-Glutamine + D-Fructose 6-phosphate <=> L-Glutamate + D-Glucosamine 6-phosphate (R00768, EC 2.6.1.16). Catalysed by glutamine---fructose-6-phosphate transaminase (isomerizing): 124336123.
2) D-Glucosamine 6-phosphate <=> N-Acetyl-D-glucosamine 6-phosphate. Acetyl-CoA + D-Glucosamine 6-phosphate <=> CoA + N-Acetyl-D-glucosamine 6-phosphate (R02058, EC 2.3.1.4). Catalysed by glucosamine-phosphate N-acetyltransferase: Gnpnat (124336975).
3) N-Acetyl-D-glucosamine 6-phosphate <=> N-Acetyl-alpha-D-glucosamine 1-phosphate (R08193, EC 5.4.2.3). Catalysed by phosphoacetylglucosamine mutase: nst (124327509).
4) N-Acetyl-alpha-D-glucosamine 1-phosphate <=> UDP-N-acetyl-alpha-D-glucosamine. UTP + N-Acetyl-alpha-D-glucosamine 1-phosphate <=> Diphosphate + UDP-N-acetyl-alpha-D-glucosamine (R00416, EC 2.7.7.23). Catalysed by UDP-N-acetylglucosamine/UDP-N-acetylgalactosamine diphosphorylase: mmy (124329096).

## Proline metabolism (module M00972, complete in this genome)
1) L-Ornithine <=> L-Glutamate 5-semialdehyde. L-Ornithine + 2-Oxoglutarate <=> L-Glutamate 5-semialdehyde + L-Glutamate (R00667, EC 2.6.1.13). Catalysed by ornithine--oxo-acid transaminase: Oat (124340430).
2) L-Glutamate 5-semialdehyde <=> (S)-1-Pyrroline-5-carboxylate. L-Glutamate 5-semialdehyde <=> (S)-1-Pyrroline-5-carboxylate + H2O (R03314). Non-enzymatic.
3) (S)-1-Pyrroline-5-carboxylate <=> L-Proline. L-Proline + NAD+ <=> (S)-1-Pyrroline-5-carboxylate + NADH + H+ (R01248, EC 1.5.1.2). Catalysed by pyrroline-5-carboxylate reductase: 124336392, 124337637. Alternatively: L-Proline + NADP+ <=> (S)-1-Pyrroline-5-carboxylate + NADPH + H+ (R01251, EC 1.5.1.2). Catalysed by pyrroline-5-carboxylate reductase: 124336392, 124337637.
4) L-Proline <=> (S)-1-Pyrroline-5-carboxylate. L-Proline + Quinone <=> (S)-1-Pyrroline-5-carboxylate + Hydroquinone (R01253, EC 1.5.5.2). Catalysed by proline dehydrogenase: slgA (124348905).

## Serine biosynthesis, glycerate-3P => serine (module M00020, complete in this genome)
1) 3-Phospho-D-glycerate <=> 3-Phosphonooxypyruvate. 3-Phospho-D-glycerate + NAD+ <=> 3-Phosphonooxypyruvate + NADH + H+ (R01513, EC 1.1.1.95). Catalysed by D-3-phosphoglycerate dehydrogenase / 2-oxoglutarate reductase: 124341015.
2) 3-Phosphonooxypyruvate <=> O-Phospho-L-serine. O-Phospho-L-serine + 2-Oxoglutarate <=> 3-Phosphonooxypyruvate + L-Glutamate (R04173, EC 2.6.1.52). Catalysed by phosphoserine aminotransferase: 124310847.
3) O-Phospho-L-serine <=> L-Serine. O-Phospho-L-serine + H2O <=> L-Serine + Orthophosphate (R00582, EC 3.1.3.3). Catalysed by phosphoserine phosphatase: aay (124343448).

## GABA (gamma-Aminobutyrate) shunt (module M00027, complete in this genome)
1) L-Glutamate <=> 4-Aminobutanoate. L-Glutamate <=> 4-Aminobutanoate + CO2 (R00261, EC 4.1.1.15). Catalysed by glutamate decarboxylase: Gad1 (124315279).
2) 4-Aminobutanoate <=> Succinate semialdehyde. 4-Aminobutanoate + 2-Oxoglutarate <=> Succinate semialdehyde + L-Glutamate (R01648, EC 2.6.1.19). Catalysed by 4-aminobutyrate aminotransferase / (S)-3-amino-2-methylpropionate transaminase: 124326158, 124326176, 124338245.
3) Succinate semialdehyde <=> Succinate. Succinate semialdehyde + NAD+ + H2O <=> Succinate + NADH + H+ (R00713, EC 1.2.1.24). Catalysed by succinate-semialdehyde dehydrogenase: 124337015.

## C10-C20 isoprenoid biosynthesis, non-plant eukaryotes (module M00367, complete in this genome)
1) Dimethylallyl diphosphate + Isopentenyl diphosphate <=> Geranyl diphosphate. Dimethylallyl diphosphate + Isopentenyl diphosphate <=> Diphosphate + Geranyl diphosphate (R01658, EC 2.5.1.1). Catalysed by farnesyl diphosphate synthase: Fpps (124341120); geranylgeranyl diphosphate synthase, type III: 124348371, 124348525.
2) Geranyl diphosphate + Isopentenyl diphosphate <=> trans,trans-Farnesyl diphosphate. Geranyl diphosphate + Isopentenyl diphosphate <=> Diphosphate + trans,trans-Farnesyl diphosphate (R02003, EC 2.5.1.10). Catalysed by farnesyl diphosphate synthase: Fpps; geranylgeranyl diphosphate synthase, type III: 124348371, 124348525.
3) trans,trans-Farnesyl diphosphate + Isopentenyl diphosphate <=> Geranylgeranyl diphosphate. trans,trans-Farnesyl diphosphate + Isopentenyl diphosphate <=> Diphosphate + Geranylgeranyl diphosphate (R02061, EC 2.5.1.29). Catalysed by geranylgeranyl diphosphate synthase, type III: 124348371, 124348525.

## Glycosaminoglycan biosynthesis, chondroitin sulfate backbone (module M00058, complete in this genome)
1) (Gal)2 (GlcA)1 (Xyl)1 (Ser)1 <=> (Gal)2 (GalNAc)1 (GlcA)1 (Xyl)1 (Ser)1. UDP-N-acetyl-D-galactosamine + G00157 <=> UDP + G00158 (R05929, EC 2.4.1.174). Catalysed by chondroitin sulfate N-acetylgalactosaminyltransferase 1/2: Csgalnact (124350587).
2) (Gal)2 (GalNAc)1 (GlcA)1 (Xyl)1 (Ser)1 <=> (Gal)2 (GalNAc)1 (GlcA)2 (Xyl)1 (Ser)1. UDP-D-glucuronate + G00158 <=> UDP + G00159 (R05931, EC 2.4.1.226). Catalysed by chondroitin polymerizing factor: Chpf (124342607); chondroitin sulfate synthase: Chsy (124326073).
3) (Gal)2 (GalNAc)1 (GlcA)2 (Xyl)1 (Ser)1 <=> (Gal)2 (GalNAc)2 (GlcA)2 (Xyl)1 (Ser)1. UDP-N-acetyl-D-galactosamine + G00159 <=> UDP + G00160 (R05932, EC 2.4.1.175). Catalysed by chondroitin polymerizing factor: Chpf; chondroitin sulfate synthase: Chsy.

## Glycosaminoglycan biosynthesis, heparan sulfate backbone (module M00059, complete in this genome)
1) (Gal)2 (GlcA)1 (Xyl)1 (Ser)1 <=> (Gal)2 (GlcA)1 (GlcNAc)1 (Xyl)1 (Ser)1. UDP-N-acetyl-D-glucosamine + G00157 <=> UDP + G00162 (R05930, EC 2.4.1.223). Catalysed by alpha-1,4-N-acetylglucosaminyltransferase EXTL3: botv (124312788).
2) (Gal)2 (GlcA)1 (GlcNAc)1 (Xyl)1 (Ser)1 <=> (Gal)2 (GlcA)2 (GlcNAc)1 (Xyl)1 (Ser)1. UDP-D-glucuronate + G00162 <=> UDP + G00163 (R05935, EC 2.4.1.225). Catalysed by glucuronyl/N-acetylglucosaminyl transferase EXT1: ttv (124337515); glucuronyl/N-acetylglucosaminyl transferase EXT2: 124328499, 124340498.
3) (Gal)2 (GlcA)2 (GlcNAc)1 (Xyl)1 (Ser)1 <=> (Gal)2 (GlcA)2 (GlcNAc)2 (Xyl)1 (Ser)1. UDP-N-acetyl-D-glucosamine + G00163 <=> UDP + G00164 (R05936, EC 2.4.1.224). Catalysed by alpha-1,4-N-acetylglucosaminyltransferase EXTL3: botv.

## Proline biosynthesis, glutamate => proline (module M00015, complete in this genome)
1) L-Glutamate <=> L-Glutamyl 5-phosphate. ATP + L-Glutamate <=> ADP + L-Glutamyl 5-phosphate (R00239, EC 2.7.2.11). Catalysed by delta-1-pyrroline-5-carboxylate synthetase: P5CS (124315148).
2) L-Glutamyl 5-phosphate <=> L-Glutamate 5-semialdehyde. L-Glutamate 5-semialdehyde + Orthophosphate + NADP+ <=> L-Glutamyl 5-phosphate + NADPH + H+ (R03313, EC 1.2.1.41). Catalysed by delta-1-pyrroline-5-carboxylate synthetase: P5CS.
3) L-Glutamate 5-semialdehyde <=> (S)-1-Pyrroline-5-carboxylate. L-Glutamate 5-semialdehyde <=> (S)-1-Pyrroline-5-carboxylate + H2O (R03314). Non-enzymatic.
4) (S)-1-Pyrroline-5-carboxylate <=> L-Proline. Reaction R01251 (124336392, 124337637), as in step 3 of module M00972.

## Acylglycerol degradation (module M00098, complete in this genome)
1) Triacylglycerol <=> 1,2-Diacyl-sn-glycerol. Triacylglycerol + H2O <=> 1,2-Diacyl-sn-glycerol + Fatty acid (R02250, EC 3.1.1.3). Catalysed by pancreatic triacylglycerol lipase: 124315212, 124315266, 124340754; gastric triacylglycerol lipase: 124341142.
2) 1,2-Diacyl-sn-glycerol <=> 1-Acylglycerol. 1,2-Diacyl-sn-glycerol + H2O <=> 1-Acylglycerol + Fatty acid (R02687, EC 3.1.1.3). Catalysed by pancreatic triacylglycerol lipase: 124315212, 124315266, 124340754; gastric triacylglycerol lipase: 124341142.
3) 1-Acylglycerol <=> Glycerol. 1-Acylglycerol + H2O <=> Glycerol + Fatty acid (R01351, EC 3.1.1.23). Catalysed by acylglycerol lipase: 124336363; abhydrolase domain-containing protein 16A: 124342554.

## Propanoyl-CoA metabolism, propanoyl-CoA => succinyl-CoA (module M00741, complete in this genome)
1) Propanoyl-CoA <=> (S)-Methylmalonyl-CoA. ATP + Propanoyl-CoA + HCO3- <=> ADP + Orthophosphate + (S)-Methylmalonyl-CoA (R01859, EC 6.4.1.3). Catalysed by propionyl-CoA carboxylase alpha subunit: 124329046; propionyl-CoA carboxylase beta subunit: 124327640.
2) (S)-Methylmalonyl-CoA <=> (R)-Methylmalonyl-CoA. (R)-Methylmalonyl-CoA <=> (S)-Methylmalonyl-CoA (R02765, EC 5.1.99.1). Catalysed by methylmalonyl-CoA/ethylmalonyl-CoA epimerase: 124341388.
3) (R)-Methylmalonyl-CoA <=> Succinyl-CoA (R00833, EC 5.4.99.2). Catalysed by methylmalonyl-CoA mutase: 124348887.

## UDP-Glc biosynthesis, Glc => UDP-Glc (module M00549, complete in this genome)
1) alpha-D-Glucose <=> alpha-D-Glucose 6-phosphate. Reaction R01786 (124349685, Hex-A), as in step 1 of module M00001.
2) alpha-D-Glucose 6-phosphate <=> D-Glucose 1-phosphate. D-Glucose 1-phosphate <=> alpha-D-Glucose 6-phosphate (R00959, EC 5.4.2.2). Catalysed by phosphoglucomutase: Pgm1 (124314957); phosphoglucomutase / phosphopentomutase: Pgm2a (124327075).
3) D-Glucose 1-phosphate <=> UDP-glucose. UTP + D-Glucose 1-phosphate <=> Diphosphate + UDP-glucose (R00289, EC 2.7.7.9). Catalysed by UTP--glucose-1-phosphate uridylyltransferase: UGP (124338633).

## Phosphatidylcholine (PC) biosynthesis, choline => PC (module M00090, complete in this genome)
1) Choline <=> Choline phosphate. ATP + Choline <=> ADP + Choline phosphate (R01021, EC 2.7.1.32). Catalysed by choline/ethanolamine kinase: 124335848.
2) Choline phosphate <=> CDP-choline. CTP + Choline phosphate <=> Diphosphate + CDP-choline (R01890, EC 2.7.7.15). Catalysed by choline-phosphate cytidylyltransferase: 124320387.
3) CDP-choline <=> Phosphatidylcholine. CDP-choline + 1,2-Diacyl-sn-glycerol <=> CMP + Phosphatidylcholine (R01321, EC 2.7.8.2). Catalysed by choline/ethanolamine phosphotransferase: bbc (124337468).

## Phosphatidylethanolamine (PE) biosynthesis, ethanolamine => PE (module M00092, complete in this genome)
1) Ethanolamine <=> Ethanolamine phosphate. ATP + Ethanolamine <=> ADP + Ethanolamine phosphate (R01468, EC 2.7.1.82). Catalysed by ethanolamine kinase: eas (124335750), 124336315; choline/ethanolamine kinase: 124335848.
2) Ethanolamine phosphate <=> CDP-ethanolamine. CTP + Ethanolamine phosphate <=> Diphosphate + CDP-ethanolamine (R02038, EC 2.7.7.14). Catalysed by ethanolamine-phosphate cytidylyltransferase: Pect (124338279).
3) CDP-ethanolamine <=> Phosphatidylethanolamine. CDP-ethanolamine + 1,2-Diacyl-sn-glycerol <=> CMP + Phosphatidylethanolamine (R02057, EC 2.7.8.1). Catalysed by ethanolaminephosphotransferase: 124311237; choline/ethanolamine phosphotransferase: bbc.

## Glycogen biosynthesis, glucose-1P => glycogen/starch (module M00854, complete in this genome)
1) D-Glucose 1-phosphate <=> UDP-glucose. Reaction R00289 (UGP), as in step 3 of module M00549.
2) UDP-glucose <=> Amylose. UDP-glucose + Amylose <=> UDP + Amylose (R00292, EC 2.4.1.11). Catalysed by glycogen synthase: GlyS (124321258); glycogenin: Gyg (124315305).
3) From the substrate of step 1: D-Glucose 1-phosphate <=> ADP-glucose. Reaction R00948. No gene is listed for this step.
4) ADP-glucose <=> Amylose. Reaction R02421. No gene is listed for this step.
5) Amylose <=> Starch (R02110, EC 2.4.1.18). Catalysed by 1,4-alpha-glucan branching enzyme: 124314423, 124314426.

## Lipoic acid biosynthesis, animals and bacteria, octanoyl-ACP => dihydrolipoyl-H => dihydrolipoyl-E2 (module M00883, complete in this genome)
1) Octanoyl-[acp] <=> [Glycine cleavage system H]-N6-octanoyl-L-lysine. Octanoyl-[acp] + Glycine cleavage system H <=> [Glycine cleavage system H]-N6-octanoyl-L-lysine + Acyl-carrier protein (R12428, EC 2.3.1.181). Catalysed by lipoyl(octanoyl) transferase 2: Lipt2 (124344433).
2) [Glycine cleavage system H]-N6-octanoyl-L-lysine <=> Dihydrolipoylprotein. [Glycine cleavage system H]-N6-octanoyl-L-lysine + [Fe-S] cluster scaffold protein carrying a [4Fe-4S]2+ cluster + 2 S-Adenosyl-L-methionine + 2 Reduced [2Fe-2S] ferredoxin + 8 H+ <=> Dihydrolipoylprotein + [Fe-S] cluster scaffold protein + 2 Hydrogen sulfide + 4 Fe2+ + 2 L-Methionine + 2 5'-Deoxyadenosine + 2 Oxidized [2Fe-2S] ferredoxin (R12424, EC 2.8.1.8). Catalysed by lipoyl synthase: 124337646, 124338669.
3) Dihydrolipoylprotein <=> Enzyme N6-(dihydrolipoyl)lysine. Dihydrolipoylprotein + Lipoyl-carrier protein E2 <=> Glycine cleavage system H + Enzyme N6-(dihydrolipoyl)lysine (R12432, EC 2.3.1.204). Catalysed by lipoyltransferase 1: Lipt1 (124329145).

## Molting hormone biosynthesis, insects, 2,22,25-trideoxyecdysone => ecdysone => 20-hydroxyecdysone (module M01013, complete in this genome)
1) 2,22,25-Trideoxyecdysone <=> 2,22-Dideoxyecdysone (R08133, EC 1.14.-.-). Catalysed by ecdysteroid 25-hydroxylase: phtm (124313002).
2) 2,22-Dideoxyecdysone <=> 2-Deoxyecdysone. 2,22-Dideoxyecdysone + Oxygen + 2 Reduced adrenal ferredoxin + 2 H+ <=> 2-Deoxyecdysone + 2 Oxidized adrenal ferredoxin + H2O (R08134, EC 1.14.15.44). Catalysed by 3-dehydro-2,22-dideoxyecdysone 22-hydroxylase: 124327471.
3) 2-Deoxyecdysone <=> Ecdysone (R08135, EC 1.14.-.-). Catalysed by ecdysteroid 2-hydroxylase: sad (124327514).
4) Ecdysone <=> 20-Hydroxyecdysone. Ecdysone + Reduced acceptor + Oxygen <=> 20-Hydroxyecdysone + Acceptor + H2O (R02374, EC 1.14.99.22). Catalysed by ecdysone 20-monooxygenase: shd (124327113).

## GDP-Man biosynthesis, Man => GDP-Man (module M01015, complete in this genome)
1) D-Mannose <=> D-Mannose 6-phosphate. ATP + D-Mannose <=> ADP + D-Mannose 6-phosphate (R01326, EC 2.7.1.1). Catalysed by hexokinase: 124349685, Hex-A.
2) D-Mannose 6-phosphate <=> D-Mannose 1-phosphate (R01818, EC 5.4.2.8). Catalysed by phosphomannomutase: Pmm2 (124349946).
3) D-Mannose 1-phosphate <=> GDP-mannose. GTP + D-Mannose 1-phosphate <=> Diphosphate + GDP-mannose (R00885, EC 2.7.7.13). Catalysed by mannose-1-phosphate guanylyltransferase: Gmppa (124329127), Gmppb (124344191).

## Polyamine biosynthesis, arginine => ornithine => putrescine (module M00134, complete in this genome)
1) L-Arginine <=> L-Ornithine. L-Arginine + H2O <=> L-Ornithine + Urea (R00551, EC 3.5.3.1). Catalysed by arginase: arg (124328355).
2) L-Ornithine <=> Putrescine. L-Ornithine <=> Putrescine + CO2 (R00670, EC 4.1.1.17). Catalysed by ornithine decarboxylase: 124343229.

## GABA biosynthesis, eukaryotes, putrescine => GABA (module M00135, complete in this genome)
1) Putrescine <=> N-Acetylputrescine. Reaction R01156. No gene is listed for this step.
2) N-Acetylputrescine <=> N4-Acetylaminobutanal. N-Acetylputrescine + H2O + Oxygen <=> N4-Acetylaminobutanal + Ammonia + Hydrogen peroxide (R04025, EC 1.4.3.4). Catalysed by monoamine oxidase: 124343962.
3) N4-Acetylaminobutanal <=> 4-Acetamidobutanoate. N4-Acetylaminobutanal + NAD+ + H2O <=> 4-Acetamidobutanoate + NADH + H+ (R05050, EC 1.2.1.3). Catalysed by aldehyde dehydrogenase (NAD+): 124326146, Aldh (124341025), 124348656, 124349347; aldehyde dehydrogenase family 9 member A1: 124344155; aldehyde dehydrogenase family 7 member A1: Aldh7A1.
4) 4-Acetamidobutanoate <=> 4-Aminobutanoate. Reaction R01987. No gene is listed for this step.

## Glutathione biosynthesis, glutamate => glutathione (module M00118, complete in this genome)
1) L-Glutamate <=> gamma-L-Glutamyl-L-cysteine. ATP + L-Glutamate + L-Cysteine <=> ADP + Orthophosphate + gamma-L-Glutamyl-L-cysteine (R00894, EC 6.3.2.2). Catalysed by glutamate---cysteine ligase catalytic subunit: Gclc (124337595); glutamate---cysteine ligase regulatory subunit: Gclm (124349066).
2) gamma-L-Glutamyl-L-cysteine <=> Glutathione. ATP + gamma-L-Glutamyl-L-cysteine + Glycine <=> ADP + Orthophosphate + Glutathione (R00497, EC 6.3.2.3). Catalysed by glutathione synthase: 124320345, 124344335.

## Sphingosine degradation (module M00100, complete in this genome)
1) Sphingosine <=> Sphingosine 1-phosphate. Sphingosine + ATP <=> Sphingosine 1-phosphate + ADP (R01926, EC 2.7.1.91). Catalysed by sphingosine kinase: 124329319.
2) Sphingosine 1-phosphate <=> Ethanolamine phosphate. Sphingosine 1-phosphate <=> Ethanolamine phosphate + Hexadecenal (R06516, EC 4.1.2.27). Catalysed by sphinganine-1-phosphate aldolase: Sply (124311095).

## Glycogen degradation, glycogen => glucose-6P (module M00855, complete in this genome)
1) Starch <=> D-Glucose 1-phosphate. Starch + Orthophosphate <=> Amylose + D-Glucose 1-phosphate (R02111, EC 2.4.1.1). Catalysed by glycogen phosphorylase: 124340881; glycogen debranching enzyme: 124340629.
2) D-Glucose 1-phosphate <=> D-Glucose 6-phosphate (R08639, EC 5.4.2.2). Catalysed by phosphoglucomutase: Pgm1.

## GDP-L-Fuc biosynthesis, GDP-Man => GDP-L-Fuc (module M01016, complete in this genome)
1) GDP-mannose <=> GDP-4-dehydro-6-deoxy-D-mannose. GDP-mannose <=> GDP-4-dehydro-6-deoxy-D-mannose + H2O (R00888, EC 4.2.1.47). Catalysed by GDPmannose 4,6-dehydratase: Gmd (124338037).
2) GDP-4-dehydro-6-deoxy-D-mannose <=> GDP-L-fucose. GDP-L-fucose + NADP+ <=> GDP-4-dehydro-6-deoxy-D-mannose + NADPH + H+ (R05692, EC 1.1.1.271). Catalysed by GDP-L-fucose synthase: Gmer (124336255).

## GDP-L-Fuc biosynthesis, L-Fuc => GDP-L-Fuc (module M01001, complete in this genome)
1) L-Fucose <=> L-Fucose 1-phosphate. ATP + L-Fucose <=> ADP + L-Fucose 1-phosphate (R03161, EC 2.7.1.52). Catalysed by fucokinase: 124342384.
2) L-Fucose 1-phosphate <=> GDP-L-fucose. GTP + L-Fucose 1-phosphate <=> Diphosphate + GDP-L-fucose (R01951, EC 2.7.7.30). Catalysed by fucose-1-phosphate guanylyltransferase: 124344061.

## N-glycan precursor biosynthesis (module M00055, partly present)
1) Dolichyl phosphate <=> N-Acetyl-D-glucosaminyldiphosphodolichol. UDP-N-acetyl-alpha-D-glucosamine + Dolichyl phosphate <=> UMP + N-Acetyl-D-glucosaminyldiphosphodolichol (R05969, EC 2.7.8.15). Catalysed by UDP-N-acetylglucosamine--dolichyl-phosphate N-acetylglucosaminephosphotransferase: Alg7 (124337608).
2) N-Acetyl-D-glucosaminyldiphosphodolichol <=> N,N'-Chitobiosyldiphosphodolichol. UDP-N-acetyl-D-glucosamine + N-Acetyl-D-glucosaminyldiphosphodolichol <=> UDP + N,N'-Chitobiosyldiphosphodolichol (R05970, EC 2.4.1.141). Catalysed by beta-1,4-N-acetylglucosaminyltransferase: Alg14 (124349948).
3) N,N'-Chitobiosyldiphosphodolichol <=> (GlcNAc)2 (Man)1 (PP-Dol)1. GDP-D-mannose + N,N'-Chitobiosyldiphosphodolichol <=> GDP + G00003 (R05972, EC 2.4.1.142). Catalysed by beta-1,4-mannosyltransferase: Alg1 (124329121).
4) (GlcNAc)2 (Man)1 (PP-Dol)1 <=> (GlcNAc)2 (Man)2 (PP-Dol)1. GDP-D-mannose + G00003 <=> GDP + G00004 (R05973, EC 2.4.1.132). Catalysed by alpha-1,3/alpha-1,6-mannosyltransferase: Alg2 (124315359).
5) (GlcNAc)2 (Man)2 (PP-Dol)1 <=> (GlcNAc)2 (Man)3 (PP-Dol)1. GDP-D-mannose + G00004 <=> GDP + G00005 (R06238, EC 2.4.1.257). Catalysed by alpha-1,3/alpha-1,6-mannosyltransferase: Alg2.
6) (GlcNAc)2 (Man)3 (PP-Dol)1 <=> (GlcNAc)2 (Man)4 (PP-Dol)1. G00005 + GDP-D-mannose <=> G10526 + GDP (R06127, EC 2.4.1.131). Catalysed by alpha-1,2-mannosyltransferase: Alg11 (124312117).
7) (GlcNAc)2 (Man)4 (PP-Dol)1 <=> (GlcNAc)2 (Man)5 (PP-Dol)1. G10526 + GDP-D-mannose <=> G00006 + GDP (R06128, EC 2.4.1.131). Catalysed by alpha-1,2-mannosyltransferase: Alg11.
8) (GlcNAc)2 (Man)5 (PP-Dol)1 <=> (GlcNAc)2 (Man)6 (PP-Dol)1. Dolichyl phosphate D-mannose + G00006 <=> Dolichyl phosphate + G10595 (R06258, EC 2.4.1.258). Catalysed by alpha-1,3-mannosyltransferase: Alg3 (124343259).
9) (GlcNAc)2 (Man)6 (PP-Dol)1 <=> (GlcNAc)2 (Man)7 (PP-Dol)1. Dolichyl phosphate D-mannose + G10595 <=> Dolichyl phosphate + G10596 (R06259, EC 2.4.1.259). Catalysed by alpha-1,2-mannosyltransferase: Alg9 (124314679).
10) (GlcNAc)2 (Man)7 (PP-Dol)1 <=> (GlcNAc)2 (Man)8 (PP-Dol)1. Dolichyl phosphate D-mannose + G10596 <=> Dolichyl phosphate + G10597 (R06260, EC 2.4.1.260). Catalysed by alpha-1,6-mannosyltransferase: 124328514, 124340512.
11) (GlcNAc)2 (Man)8 (PP-Dol)1 <=> (GlcNAc)2 (Man)9 (PP-Dol)1. Dolichyl phosphate D-mannose + G10597 <=> Dolichyl phosphate + G00007 (R06261, EC 2.4.1.261). Catalysed by alpha-1,2-mannosyltransferase: Alg9.
12) From the substrate of step 1: Dolichyl phosphate <=> Dolichyl beta-D-glucosyl phosphate. UDP-glucose + Dolichyl phosphate <=> UDP + Dolichyl beta-D-glucosyl phosphate (R01005, EC 2.4.1.117). Catalysed by dolichyl-phosphate beta-glucosyltransferase: wol (124342331).
13) Dolichyl beta-D-glucosyl phosphate + (GlcNAc)2 (Man)9 (PP-Dol)1 <=> (Glc)1 (GlcNAc)2 (Man)9 (PP-Dol)1. Dolichyl D-glucosyl phosphate + G00007 <=> Dolichyl phosphate + G10598 (R06262, EC 2.4.1.267). Catalysed by alpha-1,3-glucosyltransferase: gny (124327584).
14) (Glc)1 (GlcNAc)2 (Man)9 (PP-Dol)1 <=> (Glc)2 (GlcNAc)2 (Man)9 (PP-Dol)1. Dolichyl D-glucosyl phosphate + G10598 <=> Dolichyl phosphate + G10599 (R06263, EC 2.4.1.265). Catalysed by alpha-1,3-glucosyltransferase: xit (124338107).
15) (Glc)2 (GlcNAc)2 (Man)9 (PP-Dol)1 <=> (Glc)3 (GlcNAc)2 (Man)9 (PP-Dol)1. Dolichyl D-glucosyl phosphate + G10599 <=> Dolichyl phosphate + G00008 (R06264, EC 2.4.1.256). Catalysed by alpha-1,2-glucosyltransferase: Alg10 (124337030).

## Photorespiration (module M00532, partly present)
1) D-Ribulose 1,5-bisphosphate <=> 2-Phosphoglycolate + 3-Phospho-D-glycerate. Reaction R03140. No gene is listed for this step.
2) 2-Phosphoglycolate <=> Glycolate. 2-Phosphoglycolate + H2O <=> Glycolate + Orthophosphate (R01334, EC 3.1.3.18). Catalysed by phosphoglycolate phosphatase: 124338316.
3) Glycolate + Oxygen <=> Glyoxylate + Hydrogen peroxide (R00475, EC 1.1.3.15). Catalysed by (S)-2-hydroxy-acid oxidase: 124314757, 124315425.
4) Hydrogen peroxide => Oxygen. 2 Hydrogen peroxide <=> Oxygen + 2 H2O (R00009, EC 1.11.1.6). Catalysed by catalase: 124341038.
5) From the product of step 3: Glyoxylate + L-Glutamate <=> 2-Oxoglutarate + Glycine. Glycine + 2-Oxoglutarate <=> Glyoxylate + L-Glutamate (R00372, EC 2.6.1.44). Catalysed by alanine-glyoxylate transaminase / (R)-3-amino-2-methylpropionate-pyruvate transaminase: 124312112; alanine-glyoxylate transaminase / serine-glyoxylate transaminase / serine-pyruvate transaminase: Agxt (124341773).
* Alternative to step 5: Glyoxylate <=> Glycine. L-Alanine + Glyoxylate <=> Pyruvate + Glycine (R00369, EC 2.6.1.44). Catalysed by alanine-glyoxylate transaminase / (R)-3-amino-2-methylpropionate-pyruvate transaminase: 124312112; alanine-glyoxylate transaminase / serine-glyoxylate transaminase / serine-pyruvate transaminase: Agxt.
6) Glycine <=> L-Serine. Reaction R00945 (124335854, Shmt), as in step 1 of module M00141.
7) L-Serine + Glyoxylate <=> Hydroxypyruvate + Glycine (R00588, EC 2.6.1.45). Catalysed by alanine-glyoxylate transaminase / serine-glyoxylate transaminase / serine-pyruvate transaminase: Agxt.
8) Hydroxypyruvate <=> D-Glycerate. D-Glycerate + NAD+ <=> Hydroxypyruvate + NADH + H+ (R01388, EC 1.1.1.81). Catalysed by glyoxylate/hydroxypyruvate reductase: 124337074. Alternatively: D-Glycerate + NADP+ <=> Hydroxypyruvate + NADPH + H+ (R01392, EC 1.1.1.79, 1.1.1.81). Catalysed by glyoxylate/hydroxypyruvate reductase: 124337074.
9) D-Glycerate <=> 3-Phospho-D-glycerate. Reaction R01514. No gene is listed for this step.
10) From the product of step 7: Glycine <=> Ammonia. Reaction R01221 (124314429, 124315157, 124312684, 124341771, ppl), as in step 4 of module M00621.

## Tetrahydrofolate biosynthesis, GTP => THF (module M00126, partly present)
1) GTP <=> Formamidopyrimidine nucleoside triphosphate. Reaction R00428 (Pu), as in step 1 of module M00842.
2) Formamidopyrimidine nucleoside triphosphate <=> 2,5-Diaminopyrimidine nucleoside triphosphate. Reaction R05046 (Pu), as in step 2 of module M00842.
3) 2,5-Diaminopyrimidine nucleoside triphosphate <=> 2,5-Diamino-6-(5'-triphosphoryl-3',4'-trihydroxy-2'-oxopentyl)-amino-4-oxopyrimidine. Reaction R05048 (Pu), as in step 3 of module M00842.
4) 2,5-Diamino-6-(5'-triphosphoryl-3',4'-trihydroxy-2'-oxopentyl)-amino-4-oxopyrimidine <=> 7,8-Dihydroneopterin 3'-triphosphate. Reaction R04639 (Pu), as in step 4 of module M00842.
5) 7,8-Dihydroneopterin 3'-triphosphate <=> Dihydroneopterin phosphate. Reaction R04638. No gene is listed for this step.
6) Dihydroneopterin phosphate <=> 7,8-Dihydroneopterin. Reaction R04621. No gene is listed for this step.
* Alternative to steps 5-6: 7,8-Dihydroneopterin 3'-triphosphate <=> 7,8-Dihydroneopterin. 7,8-Dihydroneopterin 3'-triphosphate + 3 H2O <=> 7,8-Dihydroneopterin + 3 Orthophosphate (R04620, EC 3.1.3.1). Catalysed by alkaline phosphatase: 124313860, 124341012, 124351147.
7) 7,8-Dihydroneopterin <=> 6-(Hydroxymethyl)-7,8-dihydropterin. Reaction R03504. No gene is listed for this step.
8) 6-(Hydroxymethyl)-7,8-dihydropterin <=> 6-Hydroxymethyl-7,8-dihydropterin diphosphate. Reaction R03503. No gene is listed for this step.
9) From the product of step 7: 6-(Hydroxymethyl)-7,8-dihydropterin <=> Dihydropteroate. Reaction R03066. No gene is listed for this step.
10) From the product of step 8: 6-Hydroxymethyl-7,8-dihydropterin diphosphate <=> Dihydropteroate. Reaction R03067. No gene is listed for this step.
11) Dihydropteroate <=> Dihydrofolate. ATP + Dihydropteroate + L-Glutamate <=> ADP + Orthophosphate + Dihydrofolate (R02237, EC 6.3.2.17). Catalysed by folylpolyglutamate synthase: 124334364.
12) Dihydrofolate <=> Tetrahydrofolate. Tetrahydrofolate + NAD+ <=> Dihydrofolate + NADH + H+ (R00936, EC 1.5.1.3). Catalysed by dihydrofolate reductase: 124311422, 124311427, 124343707. Alternatively: Tetrahydrofolate + NADP+ <=> Dihydrofolate + NADPH + H+ (R00939, EC 1.5.1.3). Catalysed by dihydrofolate reductase: 124311422, 124311427, 124343707.

## GPI-anchor biosynthesis, core oligosaccharide (module M00065, partly present)
1) 1-Phosphatidyl-D-myo-inositol <=> (GlcNAc)1 (Ino-P)1. UDP-N-acetyl-D-glucosamine + 1-Phosphatidyl-D-myo-inositol <=> UDP + G00143 (R05916, EC 2.4.1.198). Catalysed by phosphatidylinositol N-acetylglucosaminyltransferase subunit A: PIG-A (124344171); phosphatidylinositol N-acetylglucosaminyltransferase subunit H: PIG-H (124314262); phosphatidylinositol N-acetylglucosaminyltransferase subunit C: PIG-C (124336442).
2) (GlcNAc)1 (Ino-P)1 <=> (GlcN)1 (Ino-P)1. G00143 + H2O <=> G00144 + Acetate (R05917, EC 3.5.1.89). Catalysed by N-acetylglucosaminylphosphatidylinositol deacetylase: PIG-L (124314222).
3) (GlcN)1 (Ino-P)1 <=> (GlcN)1 (Ino(acyl)-P)1. G00144 + Palmitoyl-CoA <=> G00145 + CoA (R05918, EC 2.3.-.-). Catalysed by glucosaminylphosphatidylinositol acyltransferase: 124337604.
4) (GlcN)1 (Ino(acyl)-P)1 <=> (GlcN)1 (Ino(acyl)-P)1 (Man)1. Dolichyl phosphate D-mannose + G00145 <=> Dolichyl phosphate + G00146 (R05919, EC 2.4.1.-). Catalysed by GPI mannosyltransferase 1 subunit M: PIG-M (124327622).
5) (GlcN)1 (Ino(acyl)-P)1 (Man)1 <=> (GlcN)1 (Ino(acyl)-P)1 (Man)2. G00146 + Dolichyl phosphate D-mannose <=> G13128 + Dolichyl phosphate (R12350, EC 2.4.1.-). Catalysed by GPI mannosyltransferase 2: 124328877, 124328878.
6) (GlcN)1 (Ino(acyl)-P)1 (Man)2 <=> (GlcN)1 (Ino(acyl)-P)1 (Man)2 (EtN)1 (P)1. G13128 + Phosphatidylethanolamine <=> G00148 + 1,2-Diacyl-sn-glycerol (R12351, EC 2.7.-.-). Catalysed by GPI ethanolamine phosphate transferase 1: PIG-N (124315880).
7) (GlcN)1 (Ino(acyl)-P)1 (Man)2 (EtN)1 (P)1 <=> (GlcN)1 (Ino(acyl)-P)1 (Man)3 (EtN)1 (P)1. Reaction R05922. No gene is listed for this step.
8) (GlcN)1 (Ino(acyl)-P)1 (Man)3 (EtN)1 (P)1 <=> (GlcN)1 (Ino(acyl)-P)1 (Man)3 (EtN)2 (P)2. Phosphatidylethanolamine + G00149 <=> 1,2-Diacyl-sn-glycerol + G13044 (R08107, EC 2.7.-.-). Catalysed by GPI ethanolamine phosphate transferase 2/3 subunit F: PIG-F (124339021); GPI ethanolamine phosphate transferase 3 subunit O: PIG-O (124340427).
9) (GlcN)1 (Ino(acyl)-P)1 (Man)3 (EtN)2 (P)2 <=> (GlcN)1 (Ino(acyl)-P)1 (Man)3 (EtN)3 (P)3. Phosphatidylethanolamine + G13044 <=> 1,2-Diacyl-sn-glycerol + G13152 (R12702, EC 2.7.-.-). Catalysed by GPI ethanolamine phosphate transferase 2/3 subunit F: PIG-F; ethanolamine phosphate transferase 2 subunit G: PIG-G (124314519).

## NAD biosynthesis, tryptophan => quinolinate => NAD (module M00912, partly present)
1) L-Tryptophan <=> L-Formylkynurenine. Reaction R00678 (vermilion), as in step 1 of module M00038.
2) L-Formylkynurenine <=> L-Kynurenine. Reaction R01959 (124311313), as in step 2 of module M00038.
3) L-Kynurenine <=> 3-Hydroxy-L-kynurenine. Reaction R01960 (cn), as in step 3 of module M00038.
4) 3-Hydroxy-L-kynurenine <=> 3-Hydroxyanthranilate. Reaction R02668 (124328921), as in step 4 of module M00038.
5) 3-Hydroxyanthranilate <=> 2-Amino-3-carboxymuconate semialdehyde. Reaction R02665 (124316475), as in step 5 of module M00038.
6) 2-Amino-3-carboxymuconate semialdehyde <=> Quinolinate. Quinolinate + H2O <=> 2-Amino-3-carboxymuconate semialdehyde (R04293). Non-enzymatic.
7) Quinolinate <=> Nicotinate D-ribonucleotide. Reaction R03348. No gene is listed for this step.
8) Nicotinate D-ribonucleotide <=> Deamino-NAD+. ATP + Nicotinate D-ribonucleotide <=> Diphosphate + Deamino-NAD+ (R03005, EC 2.7.7.1, 2.7.7.18). Catalysed by nicotinamide mononucleotide adenylyltransferase: Nmnat (124326484).
9) Deamino-NAD+ <=> NAD+. ATP + Deamino-NAD+ + L-Glutamine + H2O <=> AMP + Diphosphate + NAD+ + L-Glutamate (R00257, EC 6.3.5.1). Catalysed by NAD+ synthase (glutamine-hydrolysing): Nadsyn (124342618).

## De novo pyrimidine biosynthesis, glutamine (+ PRPP) => UMP (module M00051, partly present)
1) L-Glutamine <=> Carbamoyl phosphate. 2 ATP + L-Glutamine + HCO3- + H2O <=> 2 ADP + Orthophosphate + L-Glutamate + Carbamoyl phosphate (R00575, EC 6.3.5.5). Catalysed by carbamoyl-phosphate synthase / aspartate carbamoyltransferase / dihydroorotase: rudimentary (124326971).
2) Carbamoyl phosphate <=> N-Carbamoyl-L-aspartate. Carbamoyl phosphate + L-Aspartate <=> Orthophosphate + N-Carbamoyl-L-aspartate (R01397, EC 2.1.3.2). Catalysed by carbamoyl-phosphate synthase / aspartate carbamoyltransferase / dihydroorotase: rudimentary.
3) N-Carbamoyl-L-aspartate <=> (S)-Dihydroorotate. (S)-Dihydroorotate + H2O <=> N-Carbamoyl-L-aspartate (R01993, EC 3.5.2.3). Catalysed by carbamoyl-phosphate synthase / aspartate carbamoyltransferase / dihydroorotase: rudimentary.
4) (S)-Dihydroorotate <=> Orotate. (S)-Dihydroorotate + Quinone <=> Orotate + Hydroquinone (R01868, EC 1.3.5.2). Catalysed by dihydroorotate dehydrogenase: Dhod (124329341).
5) Orotate + 5-Phospho-alpha-D-ribose 1-diphosphate <=> Orotidine 5'-phosphate. Orotidine 5'-phosphate + Diphosphate <=> Orotate + 5-Phospho-alpha-D-ribose 1-diphosphate (R01870, EC 2.4.2.10). Catalysed by uridine monophosphate synthetase: r-l (124312379).
6) Orotidine 5'-phosphate <=> UMP. Orotidine 5'-phosphate <=> UMP + CO2 (R00965, EC 4.1.1.23). Catalysed by uridine monophosphate synthetase: r-l.

## Glucuronate pathway (uronate pathway) (module M00014, partly present)
1) UDP-glucose <=> UDP-glucuronate. UDP-glucose + H2O + 2 NAD+ <=> UDP-glucuronate + 2 NADH + 2 H+ (R00286, EC 1.1.1.22). Catalysed by UDPglucose 6-dehydrogenase: sgl (124328434).
2) UDP-glucuronate <=> beta-D-Glucuronoside. Reaction R01383. No gene is listed for this step.
